One subsystem of AGORA2 Bacillus subtilis subsp spizizenii str W23, a genome-scale metabolic model of Bacillus subtilis subsp spizizenii str W23, version 2.01: 209 reactions and 116 genes.

- ATP + H2O → ADP + H+ + phosphate in the cytosol. Demand for ATP, Cytosolic, no gene assigned.
- → DNA replication in the cytosol. DNA replication, encoded by BSUW23_RS00220 and BSUW23_RS03570 and BSUW23_RS00040 and BSUW23_RS00135 and BSUW23_RS03575 and BSUW23_RS09580 and BSUW23_RS00015 and BSUW23_RS08575 and (BSUW23_RS20610 or BSUW23_RS18165) and BSUW23_RS11375 and (BSUW23_RS09960 or BSUW23_RS14250) and BSUW23_RS12850 and BSUW23_RS11600 and BSUW23_RS14380 and BSUW23_RS00020 and unknown gene and BSUW23_RS08475 and BSUW23_RS11595 and unknown gene and BSUW23_RS09585 and BSUW23_RS08360 and BSUW23_RS00045 and BSUW23_RS12670.
- → Protein biosynthesis in the cytosol. Protein biosynthesis, encoded by BSUW23_RS14865 and unknown gene and BSUW23_RS00745 and BSUW23_RS13710 and BSUW23_RS12845 and BSUW23_RS08765 and BSUW23_RS00680 and BSUW23_RS13500 and BSUW23_RS00710 and BSUW23_RS12695 and BSUW23_RS20460 and BSUW23_RS00705 and BSUW23_RS13775 and BSUW23_RS00685 and BSUW23_RS12690 and BSUW23_RS00775 and BSUW23_RS08215 and BSUW23_RS00625 and BSUW23_RS12775 and BSUW23_RS08860 and BSUW23_RS08510 and BSUW23_RS00660 and BSUW23_RS00770 and BSUW23_RS08415 and BSUW23_RS20695 and BSUW23_RS00830 and BSUW23_RS00725 and BSUW23_RS00690 and BSUW23_RS00560 and (BSUW23_RS19335 or BSUW23_RS14550) and BSUW23_RS00700 and BSUW23_RS14185 and BSUW23_RS00620 and BSUW23_RS00820 and BSUW23_RS00860 and BSUW23_RS08535 and BSUW23_RS00695 and BSUW23_RS00780 and BSUW23_RS00810 and (BSUW23_RS04780 or BSUW23_RS00750) and BSUW23_RS00760 and BSUW23_RS00100 and BSUW23_RS00730 and BSUW23_RS13495 and BSUW23_RS06060 and BSUW23_RS13700 and BSUW23_RS08025 and BSUW23_RS18730 and (BSUW23_RS18590 or BSUW23_RS15070) and BSUW23_RS00715 and BSUW23_RS00490 and BSUW23_RS03615 and BSUW23_RS00575 and BSUW23_RS14540 and BSUW23_RS13420 and BSUW23_RS14190 and (BSUW23_RS18835 or BSUW23_RS14235) and BSUW23_RS03610 and BSUW23_RS00735 and (BSUW23_RS00600 or BSUW23_RS12520 or BSUW23_RS11955) and BSUW23_RS20605 and BSUW23_RS08370 and BSUW23_RS00720 and BSUW23_RS00765 and BSUW23_RS00855 and BSUW23_RS14065 and BSUW23_RS00815 and BSUW23_RS00655 and BSUW23_RS20615 and BSUW23_RS00755 and BSUW23_RS00415 and BSUW23_RS14060 and BSUW23_RS11155 and BSUW23_RS03605 and BSUW23_RS00255 and BSUW23_RS00630 and BSUW23_RS00740.
- → RNA transcription in the cytosol. RNA transcription, encoded by unknown gene and BSUW23_RS08820 and BSUW23_RS20690 and BSUW23_RS08530 and BSUW23_RS20385 and unknown gene and BSUW23_RS20390 and BSUW23_RS00640 and BSUW23_RS00825 and BSUW23_RS11200 and BSUW23_RS12665 and BSUW23_RS00645 and BSUW23_RS08470.
Boundary reactions, cytosol, leaves the system: 2-(Hydroxymethyl)phenol; 4-Hydroxy-benzyl alcohol; 5-deoxyribose; 5-Methylthio-D-ribose; S-Adenosyl-4-methylthio-2-oxobutanoate; Hydroquinone; Sodium; Biotin; 5-Deoxyadenosine; teichuronic acid (GlcA + GalNac, 45 repeating unit); [ThiS protein].
Boundary reactions, cytosol, both ways: 4,5-dihydroxy-2,3-pentanedione; Produced biomass; Peptidoglycan polymer (n-1 subunits); Sulfur; Thiocarboxy-[ThiS protein].
Boundary reactions, extracellular space, both ways: 1,2-Diacyl-sn-glycerol (dioctadecanoyl, n-C18:0); 2-Dehydro-3-deoxy-D-gluconate; 2-Oxobutanoate; (3,4-dihydroxyphenyl)acetate; 3-Hydroxyphenylacetate; 4-Aminobutanoate; 4-Amino-5-hydroxymethyl-2-methylpyrimidine; 5-Aminosalicylic Acid (Mesalamine); 7-Aminoclonazepam; L-cysteate(1-); Tyr-194 of apo-glycogenin protein (primer for glycogen synthesis); Acetate; N-Acetyl-5-Aminosalicylic Acid; N-acetyl-D-glucosamine; N-Acetylisoniazid; (R)-Acetoin; Adenosine; Adenosylcobalamin; 2-Oxoglutarate; D-alanine; L-alanine; L-alanyl-L-aspartate; L-alanyl-L-glutamine; L-alanyl-L-glutamate; L-alanylglycine; L-alanyl-L-histidine; L-alanyl-L-leucine; L-alanyl-L-threonine; Allantoin; 7-Amino Nitrozepam; L-arabinose; Arabinotriose; Arbutin; L-arginine; Arsenobetaine; arsenite; arsenate; L-aspartate; (R)-3-hydroxybutyrate; R R 2 3 Butanediol; Biotin; butanesulfonate; benzoate; Benzamide; calcium(2+); Cob(I)alamin; Cob(II)alamin; Cadmium; cellobiose; L-cysteinylglycine; Chloramphenicol; Choline; Choline sulfate; Citrate; Chloride; Carbon dioxide; Co2+; L-Carnitine; chromate; cytosine; crotonobetaine; Cu2+; Clonazepam; Dextrin; Gemcitabine; 2,2-Difluorodeoxyuridine; 2-deoxy-D-ribose; ethanesulfonate; Fe2+; Fe3+; Ferrichrome; Folate; Formate; D-Fructose; Fumarate; D-Galactose; D-Galactarate; galactitol; D-Galacturonate; D-Glucosamine; gamma-butyrobetaine; glycolaldehyde; D-glucose; D-gluconate; D-glucarate(2-); D-glucuronate; L-glutamine; L-glutamate; Glycine; Glycyl-L-asparagine; Glycyl-L-aspartate; glycine betaine; Glycerol; Glycerol 3-phosphate; Gly-Cys; Glycyl-L-glutamine; Glycyl-L-glutamate; glycogen, structure 2 (glycogenin-1,6-{7[1,4-Glc], 4[1,4-Glc]}); glycogen, structure 4 (glycogenin-1,6-{2[1,4-Glc], [1,4-Glc]}); glycogen, structure 5 (glycogenin-2[1,4-Glc]); Glycylleucine; Glycyl-L-methionine; Glycylphenylalanine; Glycylproline; Glycyl-L-tyrosine; proton; Water; hexanesulfonate; Hg2+; L-histidine; Hypoxanthine; L-isoleucine; myo-inositol; Isethionic acid; Isoniazid; potassium; L-lactate; Lactulose; Lactose; L-leucine; L-lysine; L-malate; Maltose; Maltohexaose; maltotriose; D-Mannose; mannotriose (beta-1,4); Melibiose; methanol; D-Methionine; L-methionine; L-methionyl-L-alanine; L-methionine-R-sulfoxide; L-Methionine Sulfoxide; magnesium; Mn2+; D-Mannitol; Molybdate; 3-(n-Morpholino)Propanesulfonic Acid; Menaquinone 7; Menaquinone 8; methanesulfonate; Sodium; Nicotinate; Nitrosochloramphenicol; Ammonium; Nitrite; Nitrate; Nitrazepam, Benzalin, Neozepam; O2.
Boundary reactions, extracellular space, both ways: Ornithine; oxalate(2-); Lead; pectins; Protoheme; hydrogenphosphate; Pimelate; (R)-Pantothenate; Diphosphate; L-proline; Pyridoxamine; Pyridoxal; Pyridoxine; R406; R788 (Fostamatinib); Raffinose; D-ribose; Riboflavin; Salicin; D-glucitol; L-Sorbitol (iMM904); D-serine; L-serine; sulfate; starch, structure 1 (1,6-{7[1,4-Glc], 4[1,4-Glc]}); starch, structure 2 (1,6-{2[1,4-Glc], [1,4-Glc]}); Stachyose; Succinate; Sucrose; sulfoacetate; Taurine; Thiamin; Trehalose; L-tryptophan; uracil; L-valine; Xanthine; aldehydo-D-xylose; Zinc.

Subsystem: Exchange/demand reaction